AGORA 1.03 Bifidobacterium breve HPH0326: Bile acid metabolism
Organism: Bifidobacterium breve HPH0326
4 reactions and 1 gene.

1. Glycochenodeoxycholate hydrolysis by bile salt hydrolase (EC 3.5.1.24) (GCDCHOLBHSe)
   glycochenodeoxycholate + Water -> chenodeoxycholate + Glycine + proton  (extracellular space)
   Genes: 1203540.3.peg.1848

2. Glycocholate hydrolysis by bile salt hydrolase (EC 3.5.1.24) (GCHOLBHSe)
   glycocholate + Water -> Cholate + Glycine + proton  (extracellular space)
   Genes: 1203540.3.peg.1848

3. Taurochenodeoxycholate hydrolysis by bile salt hydrolase (EC 3.5.1.24, EC 3.5.1.74) (TCDCHOLBHSe)
   Water + taurochenodeoxycholate -> chenodeoxycholate + proton + Taurine  (extracellular space)
   Genes: 1203540.3.peg.1848

4. Taurocholate hydrolysis by bile salt hydrolase (EC 3.5.1.24) (TCHOLBHSe)
   Water + taurocholate -> Cholate + proton + Taurine  (extracellular space)
   Genes: 1203540.3.peg.1848